Fatty acid activation (cytosolic) in Homo sapiens
Subsystem of blankName (saracardoso/Metabolic_Models), a genome-scale metabolic model of Homo sapiens. It holds 67 reactions and 17 genes.

- AMP + butyryl-CoA + PPi ⇌ ATP + butyrate + CoA in the cytosol. MAR00156 (EC 6.2.1.2), encoded by ACSM3 or ACSM2B or ACSM1 or ACSM5 or ACSM2A or ACSM4.
- AMP + pentanoyl-CoA + PPi ⇌ ATP + CoA + valeric acid in the cytosol. MAR00165 (EC 6.2.1.2), encoded by ACSM3 or ACSM2B or ACSM1 or ACSM5 or ACSM2A or ACSM4.
- AMP + hexanoyl-CoA + PPi ⇌ ATP + CoA + hexanoic acid in the cytosol. MAR00168 (EC 6.2.1.2), encoded by ACSM3 or ACSM2B or ACSM1 or ACSM5 or ACSM2A or ACSM4.
- AMP + heptanoyl-CoA + PPi → ATP + CoA + heptylic acid in the cytosol. MAR00171 (EC 6.2.1.2), encoded by ACSM3 or ACSM2B or ACSM1 or ACSM5 or ACSM2A or ACSM4. Closed in the default model.
- AMP + octanoyl-CoA + PPi ⇌ ATP + CoA + octanoic acid in the cytosol. MAR00174 (EC 6.2.1.2), encoded by ACSM3 or ACSM2B or ACSM1 or ACSM5 or ACSM2A or ACSM4.
- AMP + nonanoyl-CoA + PPi → ATP + CoA + nonanoic acid in the cytosol. MAR00177 (EC 6.2.1.2), encoded by ACSM3 or ACSM2B or ACSM1 or ACSM5 or ACSM2A or ACSM4. Closed in the default model.
- AMP + decanoyl-CoA + PPi ⇌ ATP + CoA + decanoic acid in the cytosol. MAR00180 (EC 6.2.1.2), encoded by ACSM3 or ACSM2B or ACSM1 or ACSM5 or ACSM2A or ACSM4.
- AMP + PPi + undecanoyl-CoA → ATP + CoA + undecylic acid in the cytosol. MAR00184 (EC 6.2.1.2), encoded by ACSM3 or ACSM2B or ACSM1 or ACSM5 or ACSM2A or ACSM4. Closed in the default model.
- AMP + lauroyl-CoA + PPi ⇌ ATP + CoA + lauric acid in the cytosol. MAR00188 (EC 6.2.1.3), encoded by ACSL4 or ACSBG1 or ACSL3 or ACSBG2 or SLC27A2 or ACSL1 or ACSL6 or ACSL5 or MEIKIN.
- AMP + PPi + tridecanoyl-CoA ⇌ ATP + CoA + tridecylic acid in the cytosol. MAR00192 (EC 6.2.1.3), encoded by ACSL4 or ACSBG1 or ACSL3 or ACSBG2 or SLC27A2 or ACSL1 or ACSL6 or ACSL5 or MEIKIN.
- AMP + myristoyl-CoA + PPi ⇌ ATP + CoA + myristic acid in the cytosol. MAR00196 (EC 6.2.1.3), encoded by ACSL4 or ACSBG1 or ACSL3 or ACSBG2 or SLC27A2 or ACSL1 or ACSL6 or ACSL5 or MEIKIN.
- (9E)-tetradecenoic acid + ATP + CoA ⇌ (9E)-tetradecenoyl-CoA + AMP + PPi in the cytosol. MAR00200 (EC 6.2.1.3), encoded by ACSL4 or ACSBG1 or ACSL3 or ACSBG2 or SLC27A2 or ACSL1 or ACSL6 or ACSL5 or MEIKIN.
- (7Z)-tetradecenoic acid + ATP + CoA → (7Z)-tetradecenoyl-CoA + AMP + PPi in the cytosol. MAR00204 (EC 6.2.1.3), encoded by ACSL4 or ACSBG1 or ACSL3 or ACSBG2 or SLC27A2 or ACSL1 or ACSL6 or ACSL5 or MEIKIN. Closed in the default model.
- 5-tetradecenoyl-CoA + AMP + PPi → ATP + CoA + physeteric acid in the cytosol. MAR00209 (EC 6.2.1.3), encoded by ACSL4 or ACSBG1 or ACSL3 or ACSBG2 or SLC27A2 or ACSL1 or ACSL6 or ACSL5 or MEIKIN. Closed in the default model.
- AMP + pentadecanoyl-CoA + PPi ⇌ ATP + CoA + pentadecylic acid in the cytosol. MAR00213 (EC 6.2.1.3), encoded by ACSL4 or ACSBG1 or ACSL3 or ACSBG2 or SLC27A2 or ACSL1 or ACSL6 or ACSL5 or MEIKIN.
- AMP + palmitoyl-CoA + PPi ⇌ ATP + CoA + palmitate in the cytosol. MAR00217 (EC 6.2.1.3), encoded by ACSL4 or ACSBG1 or ACSL3 or ACSBG2 or SLC27A2 or ACSL1 or ACSL6 or ACSL5 or MEIKIN. PMID 8584017, 10548543, 17379924, 17681178, 10548543.
- AMP + palmitoleoyl-CoA + PPi ⇌ ATP + CoA + palmitolate in the cytosol. MAR00226 (EC 6.2.1.3), encoded by ACSL4 or ACSBG1 or ACSL3 or ACSBG2 or SLC27A2 or ACSL1 or ACSL6 or ACSL5 or MEIKIN. PMID 8584017, 9784915, 10479480.
- 7-hexadecenoyl-CoA + AMP + PPi → 7-palmitoleic acid + ATP + CoA in the cytosol. MAR00233 (EC 6.2.1.3), encoded by ACSL4 or ACSBG1 or ACSL3 or ACSBG2 or SLC27A2 or ACSL1 or ACSL6 or ACSL5 or MEIKIN. Closed in the default model.
- AMP + heptadecanoyl-CoA + PPi ⇌ ATP + CoA + margaric acid in the cytosol. MAR00237 (EC 6.2.1.3), encoded by ACSL4 or ACSBG1 or ACSL3 or ACSBG2 or SLC27A2 or ACSL1 or ACSL6 or ACSL5 or MEIKIN.
- (10Z)-heptadecenoic acid + ATP + CoA ⇌ (10Z)-heptadecenoyl-CoA + AMP + PPi in the cytosol. MAR00241 (EC 6.2.1.3), encoded by ACSL4 or ACSBG1 or ACSL3 or ACSBG2 or SLC27A2 or ACSL1 or ACSL6 or ACSL5 or MEIKIN.
- 9-heptadecenoyl-CoA + AMP + PPi → 9-heptadecylenic acid + ATP + CoA in the cytosol. MAR00245 (EC 6.2.1.3), encoded by ACSL4 or ACSBG1 or ACSL3 or ACSBG2 or SLC27A2 or ACSL1 or ACSL6 or ACSL5 or MEIKIN. Closed in the default model.
- AMP + PPi + stearoyl-CoA ⇌ ATP + CoA + stearate in the cytosol. MAR00249 (EC 6.2.1.3), encoded by ACSL4 or ACSBG1 or ACOT2 or ACSL3 or ACSBG2 or SLC27A2 or ACSL1 or ACSL6 or ACOT4 or ACSL5 or MEIKIN. PMID 8584017.
- (13Z)-octadecenoic acid + ATP + CoA → (13Z)-octadecenoyl-CoA + AMP + PPi in the cytosol. MAR00255 (EC 6.2.1.3), encoded by ACSL4 or ACSBG1 or ACSL3 or ACSBG2 or SLC27A2 or ACSL1 or ACSL6 or ACSL5 or MEIKIN. Closed in the default model.
- (13Z)-octadecenoyl-CoA + AMP + PPi → (7Z)-octadecenoic acid + ATP + CoA in the cytosol. MAR00271 (EC 6.2.1.3), encoded by ACSL4 or ACSBG1 or ACSL3 or ACSBG2 or SLC27A2 or ACSL1 or ACSL6 or ACSL5 or MEIKIN. Closed in the default model.
- AMP + cis-vaccenoyl-CoA + PPi ⇌ ATP + cis-vaccenic acid + CoA in the cytosol. MAR00259 (EC 6.2.1.3), encoded by ACSL4 or ACSBG1 or ACSL3 or ACSBG2 or SLC27A2 or ACSL1 or ACSL6 or ACSL5 or MEIKIN.
- ATP + CoA + oleate → AMP + oleoyl-CoA + PPi in the cytosol. MAR00263 (EC 6.2.1.3), encoded by ACSL4 or ACSBG1 or ACSL3 or ACSBG2 or SLC27A2 or ACSL1 or ACSL6 or ACSL5 or MEIKIN. PMID 8584017. Closed in the default model.
- (9E)-octadecenoyl-CoA + AMP + PPi → ATP + CoA + elaidate in the cytosol. MAR00267 (EC 6.2.1.3), encoded by ACSL4 or ACSBG1 or ACSL3 or ACSBG2 or SLC27A2 or ACSL1 or ACSL6 or ACSL5 or MEIKIN. Closed in the default model.
- (6Z,9Z)-octadecadienoic acid + ATP + CoA → (6Z,9Z)-octadecadienoyl-CoA + AMP + PPi in the cytosol. MAR00275 (EC 6.2.1.3), encoded by ACSL4 or ACSBG1 or ACSL3 or ACSBG2 or SLC27A2 or ACSL1 or ACSL6 or ACSL5 or MEIKIN. Closed in the default model.
- AMP + nonadecanoyl-CoA + PPi ⇌ ATP + CoA + nonadecylic acid in the cytosol. MAR00279 (EC 6.2.1.3), encoded by ACSL4 or ACSBG1 or ACSL3 or ACSBG2 or SLC27A2 or ACSL1 or ACSL6 or ACSL5 or MEIKIN.
- AMP + eicosanoyl-CoA + PPi → ATP + CoA + eicosanoate in the cytosol. MAR00283 (EC 6.2.1.3), encoded by ACSL4 or ACSBG1 or ACSL3 or ACSBG2 or SLC27A2 or ACSL1 or ACSL6 or ACSL5 or MEIKIN. Closed in the default model.
- (13Z)-eicosenoic acid + ATP + CoA ⇌ (13Z)-eicosenoyl-CoA + AMP + PPi in the cytosol. MAR00289 (EC 6.2.1.3), encoded by ACSL4 or ACSBG1 or ACSL3 or ACSBG2 or SLC27A2 or ACSL1 or ACSL6 or ACSL5 or MEIKIN.
- (11Z)-eicosenoyl-CoA + AMP + PPi ⇌ ATP + cis-gondoic acid + CoA in the cytosol. MAR00293 (EC 6.2.1.3), encoded by ACSL4 or ACSBG1 or ACSL3 or ACSBG2 or SLC27A2 or ACSL1 or ACSL6 or ACSL5 or MEIKIN.
- 9-eicosenoic acid + ATP + CoA ⇌ 9-eicosenoyl-CoA + AMP + PPi in the cytosol. MAR00297 (EC 6.2.1.3), encoded by ACSL4 or ACSBG1 or ACSL3 or ACSBG2 or SLC27A2 or ACSL1 or ACSL6 or ACSL5 or MEIKIN.
- (8Z,11Z)-eicosadienoyl-CoA + AMP + PPi ⇌ 8,11-eicosadienoic acid + ATP + CoA in the cytosol. MAR00301 (EC 6.2.1.3), encoded by ACSL4 or ACSBG1 or ACSL3 or ACSBG2 or SLC27A2 or ACSL1 or ACSL6 or ACSL5 or MEIKIN.
- (5Z,8Z,11Z)-eicosatrienoyl-CoA + AMP + PPi ⇌ ATP + CoA + mead acid in the cytosol. MAR00305 (EC 6.2.1.3), encoded by ACSL4 or ACSBG1 or ACSL3 or ACSBG2 or SLC27A2 or ACSL1 or ACSL6 or ACSL5 or MEIKIN.
- AMP + heneicosanoyl-CoA + PPi ⇌ ATP + CoA + henicosanoic acid in the cytosol. MAR00309 (EC 6.2.1.3), encoded by ACSL4 or ACSBG1 or ACSL3 or ACSBG2 or SLC27A2 or ACSL1 or ACSL6 or ACSL5 or MEIKIN.
- AMP + docosanoyl-CoA + PPi ⇌ ATP + behenic acid + CoA in the cytosol. MAR00313 (EC 6.2.1.3), encoded by ACSL4 or ACSBG1 or ACSL3 or ACSBG2 or SLC27A2 or ACSL1 or ACSL6 or ACSL5 or MEIKIN.
- (13Z)-docosenoyl-CoA + AMP + PPi ⇌ ATP + cis-erucic acid + CoA in the cytosol. MAR00319 (EC 6.2.1.3), encoded by ACSL4 or ACSBG1 or ACSL3 or ACSBG2 or SLC27A2 or ACSL1 or ACSL6 or ACSL5 or MEIKIN.
- (11Z)-docosenoyl-CoA + AMP + PPi ⇌ ATP + cis-cetoleic acid + CoA in the cytosol. MAR00323 (EC 6.2.1.3), encoded by ACSL4 or ACSBG1 or ACSL3 or ACSBG2 or SLC27A2 or ACSL1 or ACSL6 or ACSL5 or MEIKIN.
- AMP + PPi + tricosanoyl-CoA ⇌ ATP + CoA + tricosanoic acid in the cytosol. MAR00327 (EC 6.2.1.3), encoded by ACSL4 or ACSBG1 or ACSL3 or ACSBG2 or SLC27A2 or ACSL1 or ACSL6 or ACSL5 or MEIKIN.
- AMP + PPi + tetracosanoyl-CoA → ATP + CoA + lignocerate in the cytosol. MAR00331 (EC 6.2.1.3), encoded by ACSL4 or ACSBG1 or ACSL3 or ACSBG2 or SLC27A2 or ACSL1 or ACSL6 or ACSL5 or MEIKIN. Closed in the default model.
- (15Z)-tetracosenoyl-CoA + AMP + PPi ⇌ ATP + CoA + nervonic acid in the cytosol. MAR00337 (EC 6.2.1.3), encoded by ACSL4 or ACSBG1 or ACSL3 or ACSBG2 or SLC27A2 or ACSL1 or ACSL6 or ACSL5 or MEIKIN.
- AMP + hexacosanoyl-CoA + PPi ⇌ ATP + cerotic acid + CoA in the cytosol. MAR00341 (EC 6.2.1.3), encoded by ACSL4 or ACSBG1 or ACSL3 or ACSBG2 or SLC27A2 or ACSL1 or ACSL6 or ACSL5 or MEIKIN.
- AMP + hexacosenoyl-CoA + PPi ⇌ ATP + CoA + ximenic acid in the cytosol. MAR00345 (EC 6.2.1.3), encoded by ACSL4 or ACSBG1 or ACSL3 or ACSBG2 or SLC27A2 or ACSL1 or ACSL6 or ACSL5 or MEIKIN.
- AMP + linolenoyl-CoA + PPi ⇌ ATP + CoA + linolenate in the cytosol. MAR00349 (EC 6.2.1.3), encoded by ACSL4 or ACSBG1 or ACSL3 or ACSBG2 or SLC27A2 or ACSL1 or ACSL6 or ACSL5 or MEIKIN.
- (6Z,9Z,12Z,15Z)-octadecatetraenoyl-CoA + AMP + PPi → ATP + CoA + stearidonic acid in the cytosol. MAR00353 (EC 6.2.1.3), encoded by ACSL4 or ACSBG1 or ACSL3 or ACSBG2 or SLC27A2 or ACSL1 or ACSL6 or ACSL5 or MEIKIN. Closed in the default model.
- (8Z,11Z,14Z,17Z)-eicosatetraenoyl-CoA + AMP + PPi ⇌ ATP + CoA + omega-3-arachidonic acid in the cytosol. MAR00357 (EC 6.2.1.3), encoded by ACSL4 or ACSBG1 or ACSL3 or ACSBG2 or SLC27A2 or ACSL1 or ACSL6 or ACSL5 or MEIKIN.
- (5Z,8Z,11Z,14Z,17Z)-eicosapentaenoyl-CoA + AMP + PPi → ATP + CoA + EPA in the cytosol. MAR00361 (EC 6.2.1.3), encoded by ACSL4 or ACSBG1 or ACSL3 or ACSBG2 or SLC27A2 or ACSL1 or ACSL6 or ACSL5 or MEIKIN. PMID 10479480, 9784915, 10479480, 9784915. Closed in the default model.
- (7Z,10Z,13Z,16Z,19Z)-docosapentaenoyl-CoA + AMP + PPi ⇌ ATP + CoA + DPA in the cytosol. MAR00365 (EC 6.2.1.3), encoded by ACSL4 or ACSBG1 or ACSL3 or ACSBG2 or SLC27A2 or ACSL1 or ACSL6 or ACSL5 or MEIKIN.
- (9Z,12Z,15Z,18Z,21Z)-TPA + ATP + CoA ⇌ (9Z,12Z,15Z,18Z,21Z)-tetracosapentaenoyl-CoA + AMP + PPi in the cytosol. MAR00369 (EC 6.2.1.3), encoded by ACSL4 or ACSBG1 or ACSL3 or ACSBG2 or SLC27A2 or ACSL1 or ACSL6 or ACSL5 or MEIKIN.
- (6Z,9Z,12Z,15Z,18Z,21Z)-THA + ATP + CoA ⇌ (6Z,9Z,12Z,15Z,18Z,21Z)-tetracosahexaenoyl-CoA + AMP + PPi in the cytosol. MAR00373 (EC 6.2.1.3), encoded by ACSL4 or ACSBG1 or ACSL3 or ACSBG2 or SLC27A2 or ACSL1 or ACSL6 or ACSL5 or MEIKIN. PMID 9784915, 9784915.
- (4Z,7Z,10Z,13Z,16Z,19Z)-docosahexaenoyl-CoA + AMP + PPi ⇌ ATP + CoA + DHA in the cytosol. MAR00377 (EC 6.2.1.3), encoded by ACSL4 or ACSBG1 or ACSL3 or ACSBG2 or SLC27A2 or ACSL1 or ACSL6 or ACSL5 or MEIKIN.
- (11Z,14Z,17Z)-eicosatrienoic acid + ATP + CoA ⇌ (11Z,14Z,17Z)-eicosatrienoyl-CoA + AMP + PPi in the cytosol. MAR00381 (EC 6.2.1.3), encoded by ACSL4 or ACSBG1 or ACSL3 or ACSBG2 or SLC27A2 or ACSL1 or ACSL6 or ACSL5 or MEIKIN.
- 13,16,19-docosatrienoic acid + ATP + CoA ⇌ 13,16,19-docosatrienoyl-CoA + AMP + PPi in the cytosol. MAR00385 (EC 6.2.1.3), encoded by ACSL4 or ACSBG1 or ACSL3 or ACSBG2 or SLC27A2 or ACSL1 or ACSL6 or ACSL5 or MEIKIN.
- 10,13,16,19-docosatetraenoic acid + ATP + CoA ⇌ 10,13,16,19-docosatetraenoyl-CoA + AMP + PPi in the cytosol. MAR00389 (EC 6.2.1.3), encoded by ACSL4 or ACSBG1 or ACSL3 or ACSBG2 or SLC27A2 or ACSL1 or ACSL6 or ACSL5 or MEIKIN.
- 12,15,18,21-tetracosatetraenoic acid + ATP + CoA ⇌ 12,15,18,21-tetracosatetraenoyl-CoA + AMP + PPi in the cytosol. MAR00393 (EC 6.2.1.3), encoded by ACSL4 or ACSBG1 or ACSL3 or ACSBG2 or SLC27A2 or ACSL1 or ACSL6 or ACSL5 or MEIKIN.
- AMP + linoleoyl-CoA + PPi → ATP + CoA + linoleate in the cytosol. MAR00397 (EC 6.2.1.3), encoded by ACSL4 or ACSBG1 or ACSL3 or ACSBG2 or SLC27A2 or ACSL1 or ACSL6 or ACSL5 or MEIKIN. PMID 8584017. Closed in the default model.
- AMP + gamma-linolenoyl-CoA + PPi ⇌ ATP + CoA + gamma-linolenate in the cytosol. MAR00401 (EC 6.2.1.3), encoded by ACSL4 or ACSBG1 or ACSL3 or ACSBG2 or SLC27A2 or ACSL1 or ACSL6 or ACSL5 or MEIKIN. PMID 8584017.
- AMP + dihomo-gamma-linolenoyl-CoA + PPi ⇌ ATP + CoA + dihomo-gamma-linolenate in the cytosol. MAR00405 (EC 6.2.1.3), encoded by ACSL4 or ACSBG1 or ACSL3 or ACSBG2 or SLC27A2 or ACSL1 or ACSL6 or ACSL5 or MEIKIN.
- AMP + arachidonyl-CoA + PPi → arachidonate + ATP + CoA in the cytosol. MAR00409 (EC 6.2.1.3), encoded by ACSL4 or ACSBG1 or ACSL3 or ACSBG2 or SLC27A2 or ACSL1 or ACSL6 or ACSL5 or MEIKIN. PMID 8584017, 12525535, 11889465. Closed in the default model.
- (7Z,10Z,13Z,16Z)-docosatetraenoyl-CoA + AMP + PPi ⇌ adrenic acid + ATP + CoA in the cytosol. MAR00413 (EC 6.2.1.3), encoded by ACSL4 or ACSBG1 or ACSL3 or ACSBG2 or SLC27A2 or ACSL1 or ACSL6 or ACSL5 or MEIKIN.
- (9Z,12Z,15Z,18Z)-TTA + ATP + CoA ⇌ (9Z,12Z,15Z,18Z)-tetracosatetraenoyl-CoA + AMP + PPi in the cytosol. MAR00417 (EC 6.2.1.3), encoded by ACSL4 or ACSBG1 or ACSL3 or ACSBG2 or SLC27A2 or ACSL1 or ACSL6 or ACSL5 or MEIKIN.
- (6Z,9Z,12Z,15Z,18Z)-TPA + ATP + CoA ⇌ (6Z,9Z,12Z,15Z,18Z)-tetracosapentaenoyl-CoA + AMP + PPi in the cytosol. MAR00421 (EC 6.2.1.3), encoded by ACSL4 or ACSBG1 or ACSL3 or ACSBG2 or SLC27A2 or ACSL1 or ACSL6 or ACSL5 or MEIKIN. PMID 10479480, 9784915, 10479480, 9784915.
- (4Z,7Z,10Z,13Z,16Z)-DPA + ATP + CoA → (4Z,7Z,10Z,13Z,16Z)-docosapentaenoyl-CoA + AMP + PPi in the cytosol. MAR00425 (EC 6.2.1.3), encoded by ACSL4 or ACSBG1 or ACSL3 or ACSBG2 or SLC27A2 or ACSL1 or ACSL6 or ACSL5 or MEIKIN. Closed in the default model.
- (11Z,14Z)-eicosadienoic acid + ATP + CoA ⇌ (11Z,14Z)-eicosadienoyl-CoA + AMP + PPi in the cytosol. MAR00429 (EC 6.2.1.3), encoded by ACSL4 or ACSBG1 or ACSL3 or ACSBG2 or SLC27A2 or ACSL1 or ACSL6 or ACSL5 or MEIKIN.
- (13Z,16Z)-docosadienoic acid + ATP + CoA ⇌ (13Z,16Z)-docosadienoyl-CoA + AMP + PPi in the cytosol. MAR00433 (EC 6.2.1.3), encoded by ACSL4 or ACSBG1 or ACSL3 or ACSBG2 or SLC27A2 or ACSL1 or ACSL6 or ACSL5 or MEIKIN.
- 10,13,16-docosatrienoyl-CoA + AMP + PPi ⇌ 10,13,16-docosatriynoic acid + ATP + CoA in the cytosol. MAR00437 (EC 6.2.1.3), encoded by ACSL4 or ACSBG1 or ACSL3 or ACSBG2 or SLC27A2 or ACSL1 or ACSL6 or ACSL5 or MEIKIN.

Genes: ACSM3, ACSM2B, ACSM1, ACSM5, ACSM2A, ACSM4, ACSL4, ACSBG1, ACSL3, ACSBG2, SLC27A2, ACSL1, ACSL6, ACSL5, MEIKIN, ACOT2, ACOT4